One subsystem of EMBL GEMs Ureibacillus thermosphaericus str Thermo BF, a genome-scale metabolic model of Ureibacillus thermosphaericus str Thermo BF: 100 reactions and 85 genes.
The model file names no subsystems; reactions are grouped by the subsystem or pathway that their identifiers have in BiGG, VMH, KEGG or MetaCyc, so a group may be only a fragment of its pathway.

1. Acyl-carrier protein synthase, EC 2.7.8.7
   Apoprotein + CoA → Acyl carrier protein + H+ + Adenosine 3',5'-bisphosphate  (cytosol)
   Genes: WP_016838310.1

2. 4-amino-4-deoxychorismate synthase, EC 2.6.1.85
   Chorismate + L-Glutamine → 4-amino-4-deoxychorismate + L-Glutamate  (cytosol)
   Genes: WP_016838188.1

3. 4-aminobenzoate synthase, EC 4.1.3.38
   4-amino-4-deoxychorismate → 4-Aminobenzoate + H+ + Pyruvate  (cytosol)
   Genes: WP_016838188.1 or WP_040764647.1

4. 1-deoxy-D-xylulose 5-phosphate synthase, EC 2.2.1.7
   Glyceraldehyde 3-phosphate + H+ + Pyruvate → CO2 + 1-deoxy-D-xylulose 5-phosphate  (cytosol)
   Genes: WP_016837754.1

5. 1-deoxy-D-xylulose reductoisomerase, EC 1.1.1.267
   1-deoxy-D-xylulose 5-phosphate + H+ + NADPH → 2-C-methyl-D-erythritol 4-phosphate + NADP+  (cytosol)
   Genes: WP_016836792.1

6. 2-C-methyl-D-erythritol 4-phosphate cytidylyltransferase, EC 2.7.7.60
   2-C-methyl-D-erythritol 4-phosphate + CTP + H+ → 4-(cytidine 5'-diphospho)-2-C-methyl-D-erythritol + Diphosphate  (cytosol)
   Genes: WP_016838531.1

7. 4-(cytidine 5'-diphospho)-2-C-methyl-D-erythritol kinase, EC 2.7.1.148
   4-(cytidine 5'-diphospho)-2-C-methyl-D-erythritol + ATP → 2-phospho-4-(cytidine 5'-diphospho)-2-C-methyl-D-erythritol + ADP + H+  (cytosol)
   Genes: WP_016838853.1

8. 2-C-methyl-D-erythritol 2,4-cyclodiphosphate synthase, EC 4.6.1.12
   2-phospho-4-(cytidine 5'-diphospho)-2-C-methyl-D-erythritol → 2-C-methyl-D-erythritol 2,4-cyclodiphosphate + CMP  (cytosol)
   Genes: WP_016838532.1

9. 2C-methyl-D-erythritol 2,4 cyclodiphosphate dehydratase
   2-C-methyl-D-erythritol 2,4-cyclodiphosphate + NADH → 1-hydroxy-2-methyl-2-(E)-butenyl 4-diphosphate + H2O + NAD+  (cytosol)
   Genes: WP_016838975.1

10. 1-hydroxy-2-methyl-2-(E)-butenyl 4-diphosphate reductase (dmpp), EC 1.17.1.2
   H+ + 1-hydroxy-2-methyl-2-(E)-butenyl 4-diphosphate + NADH → Dimethylallyl diphosphate + H2O + NAD+  (cytosol)
   Genes: WP_016836946.1 or WP_016839004.1

11. Dimethylallyltranstransferase, EC 2.5.1.1
   Dimethylallyl diphosphate + Isopentenyl diphosphate → Geranyl diphosphate + Diphosphate  (cytosol)
   Genes: WP_016837753.1

12. Geranyltranstransferase, EC 2.5.1.10
   Geranyl diphosphate + Isopentenyl diphosphate → Farnesyl diphosphate + Diphosphate  (cytosol)
   Genes: WP_016837753.1

13. Octaprenyl pyrophosphate synthase, EC 2.5.1.90
   Farnesyl diphosphate + 5 Isopentenyl diphosphate → All-trans-Octaprenyl diphosphate + 5 Diphosphate  (cytosol)

14. 1,4-dihydroxy-2-naphthoate octaprenyltransferase
   1,4-Dihydroxy-2-naphthoate + All-trans-Octaprenyl diphosphate → 2-Demethylmenaquinone 8 + CO2 + H+ + Diphosphate  (cytosol)

15. S-adenosylmethione:2-demethylmenaquinone methyltransferase
   2-Demethylmenaquinone 8 + S-Adenosyl-L-methionine → S-Adenosyl-L-homocysteine + H+ + Menaquinone 8  (cytosol)
   Genes: WP_016839533.1

16. Isopentenyl-diphosphate D-isomerase, EC 5.3.3.2
   Isopentenyl diphosphate ⇌ Dimethylallyl diphosphate  (cytosol)
   Genes: WP_016839127.1

17. 1-hydroxy-2-methyl-2-(E)-butenyl 4-diphosphate reductase (ipdp), EC 1.17.1.2
   H+ + 1-hydroxy-2-methyl-2-(E)-butenyl 4-diphosphate + NADH → H2O + Isopentenyl diphosphate + NAD+  (cytosol)
   Genes: WP_016836946.1 or WP_016839004.1

18. Pyridoxine 5'-phosphate synthase
   1-deoxy-D-xylulose 5-phosphate + NAD+ + O-Phospho-4-hydroxy-L-threonine → CO2 + H+ + 2 H2O + NADH + Pyridoxine 5'-phosphate + Phosphate  (cytosol)

19. Pyridoxine 5'-phosphate oxidase, EC 1.4.3.5
   O2 + Pyridoxine 5'-phosphate → Hydrogen peroxide + Pyridoxal 5'-phosphate  (cytosol)
   Genes: WP_016839067.1

20. D-alanine transaminase
   D-Alanine + Pyridoxal 5'-phosphate → Pyridoxamine 5'-phosphate + Pyruvate  (cytosol)

21. Hypothetical enyme, EC 3.1.3.74
   H2O + Pyridoxamine 5'-phosphate → Phosphate + Pyridoxamine  (cytosol)
   Genes: WP_016839291.1

22. Pyridoxamine kinase, EC 2.7.1.35
   ATP + Pyridoxamine → ADP + H+ + Pyridoxamine 5'-phosphate  (cytosol)

23. Pyridoxamine 5'-phosphate oxidase, EC 1.4.3.5
   H2O + O2 + Pyridoxamine 5'-phosphate → Hydrogen peroxide + Ammonium + Pyridoxal 5'-phosphate  (cytosol)
   Genes: WP_016839067.1

24. Pyridoxine 5-phosphate phosphatase, EC 3.1.3.74
   H2O + Pyridoxine 5'-phosphate → Phosphate + Pyridoxine  (cytosol)
   Genes: WP_016838291.1 or WP_016839291.1

25. Pyridoxine kinase, EC 2.7.1.35
   ATP + Pyridoxine → ADP + H+ + Pyridoxine 5'-phosphate  (cytosol)

26. Dihydrofolate synthase, EC 6.3.2.17
   ATP + Dihydropteroate + L-Glutamate → ADP + 7,8-Dihydrofolate + H+ + Phosphate  (cytosol)
   Genes: WP_016838422.1

27. Dihydrofolate reductase, EC 1.5.1.3
   7,8-Dihydrofolate + H+ + NADPH ⇌ NADP+ + 5,6,7,8-Tetrahydrofolate  (cytosol)
   Genes: WP_016839077.1 or WP_016839334.1

28. Glutamyl-tRNA synthetase, EC 6.1.1.24
   ATP + L-Glutamate + TRNA (Glu) → AMP + L-Glutamyl-tRNA(Glu) + Diphosphate  (cytosol)
   Genes: WP_016838533.1

29. Glutamyl-tRNA reductase, EC 1.2.1.70
   L-Glutamyl-tRNA(Glu) + H+ + NADPH → L-Glutamate 1-semialdehyde + NADP+ + TRNA (Glu)  (cytosol)
   Genes: WP_016838432.1

30. Glutamate-1-semialdehyde aminotransferase, EC 5.4.3.8
   L-Glutamate 1-semialdehyde ⇌ 5-Amino-4-oxopentanoate  (cytosol)
   Genes: WP_016837850.1 or WP_016838427.1

31. Porphobilinogen synthase, EC 4.2.1.24
   2 5-Amino-4-oxopentanoate → H+ + 2 H2O + Porphobilinogen  (cytosol)
   Genes: WP_016838428.1

32. Hydroxymethylbilane synthase, EC 4.3.1.8
   H2O + 4 Porphobilinogen → Hydroxymethylbilane + 4 Ammonium  (cytosol)
   Genes: WP_016838430.1

33. Uroporphyrinogen-III synthase, EC 4.2.1.75
   Hydroxymethylbilane → H2O + Uroporphyrinogen III  (cytosol)
   Genes: WP_016837789.1 or WP_016838429.1

34. Uroporphyrinogen methyltransferase, EC 2.1.1.107
   2 S-Adenosyl-L-methionine + Uroporphyrinogen III → 2 S-Adenosyl-L-homocysteine + Dihydrosirohydrochlorin + H+  (cytosol)
   Genes: WP_016837789.1

35. Sirohydrochlorin dehydrogenase (NAD), EC 1.3.1.76
   Dihydrosirohydrochlorin + NAD+ → H+ + NADH + Sirohydrochlorin  (cytosol)
   Genes: WP_016837805.1

36. Sirohydrochlorin ferrochelatase, EC 4.99.1.4
   Fe2+ + Sirohydrochlorin → 3 H+ + Siroheme  (cytosol)
   Genes: WP_016837805.1

37. Uroporphyrinogen decarboxylase (uroporphyrinogen III), EC 4.1.1.37
   4 H+ + Uroporphyrinogen III → 4 CO2 + Coproporphyrinogen III  (cytosol)
   Genes: WP_016838127.1

38. Coproporphyrinogen oxidase (O2 required), EC 1.3.3.3
   Coproporphyrinogen III + 2 H+ + O2 → 2 CO2 + 2 H2O + Protoporphyrinogen IX  (cytosol)
   Genes: WP_016838159.1 or WP_016838580.1

39. Protoporphyrinogen oxidase (aerobic), EC 1.3.3.4
   1.5 O2 + Protoporphyrinogen IX → 3 H2O + Protoporphyrin  (cytosol)
   Genes: WP_026018984.1 or WP_026019057.1

40. Ferrochelatase, EC 4.99.1.1
   Fe2+ + Protoporphyrin → 2 H+ + Protoheme  (cytosol)

41. O-Phospho-4-hydroxy-L-threonine:2-oxoglutarate aminotransferase, EC 2.6.1.52
   L-Glutamate + 2-Oxo-3-hydroxy-4-phosphobutanoate ⇌ 2-Oxoglutarate + O-Phospho-4-hydroxy-L-threonine  (cytosol)

42. Aspartate 1-decarboxylase, EC 4.1.1.15
   L-Aspartate + H+ → Beta-Alanine + CO2  (cytosol)
   Genes: WP_016836986.1

43. Pantothenate synthase, EC 6.3.2.1
   Beta-Alanine + ATP + (R)-Pantoate → AMP + H+ + (R)-Pantothenate + Diphosphate  (cytosol)
   Genes: WP_016836985.1

44. Pantothenate kinase, EC 2.7.1.33
   ATP + (R)-Pantothenate → D-4'-Phosphopantothenate + ADP + H+  (cytosol)
   Genes: WP_016837019.1 or WP_016838831.1

45. Phosphopantothenate-cysteine ligase, EC 6.3.2.5
   D-4'-Phosphopantothenate + CTP + L-Cysteine → N-((R)-4-Phosphopantothenoyl)-L-cysteine + CMP + H+ + Diphosphate  (cytosol)
   Genes: WP_016837024.1

46. Phosphopantothenoylcysteine decarboxylase, EC 4.1.1.36
   N-((R)-4-Phosphopantothenoyl)-L-cysteine + H+ → CO2 + Pantetheine 4'-phosphate  (cytosol)
   Genes: WP_016837024.1 or WP_016837469.1

47. Pantetheine-phosphate adenylyltransferase, EC 2.7.7.3
   ATP + H+ + Pantetheine 4'-phosphate → Dephospho-CoA + Diphosphate  (cytosol)
   Genes: WP_016837525.1

48. Dephospho-CoA kinase, EC 2.7.1.24
   ATP + Dephospho-CoA → ADP + CoA + H+  (cytosol)
   Genes: WP_016837141.1

49. L-aspartate oxidase, EC 1.4.3.16
   L-Aspartate + O2 → H+ + Hydrogen peroxide + Iminoaspartate  (cytosol)
   Genes: WP_016837170.1

50. Quinolinate synthase, EC 2.5.1.72
   Dihydroxyacetone phosphate + Iminoaspartate → 2 H2O + Phosphate + Quinolinate  (cytosol)
   Genes: WP_016837166.1

51. Nicotinate-nucleotide diphosphorylase (carboxylating), EC 2.4.2.19
   2 H+ + 5-Phospho-alpha-D-ribose 1-diphosphate + Quinolinate → CO2 + Nicotinate D-ribonucleotide + Diphosphate  (cytosol)
   Genes: WP_016837168.1

52. Biotin synthase, EC 2.8.1.6
   Dethiobiotin + 2 Sulfur ⇌ Biotin + Hydrogen sulfide  (cytosol)

53. Cobinamide adenyltransferase, EC 2.5.1.17
   ATP + Cobinamide + H+ ⇌ Adenosyl cobinamide + Inorganic triphosphate  (cytosol)
   Genes: WP_016837790.1

54. Cob(I)alamin adenosyltransferase, EC 2.5.1.17
   ATP + Cob(I)alamin + H+ ⇌ Adenosylcobalamin + Inorganic triphosphate  (cytosol)
   Genes: WP_016837790.1

55. Cobinamide adenyltransferase
   ATP + Cobinamide + H2O → Adenosyl cobinamide + Phosphate + Diphosphate  (cytosol)
   Genes: WP_016837790.1

56. Cob(I)alamin adenosyltransferase, EC 2.5.1.17
   ATP + Cob(I)alamin + H2O → Adenosylcobalamin + Phosphate + Diphosphate  (cytosol)
   Genes: WP_016837790.1

57. 3,4-Dihydroxy-2-butanone-4-phosphate synthase, EC 4.1.99.12
   D-Ribulose 5-phosphate → 3,4-dihydroxy-2-butanone 4-phosphate + Formate + H+  (cytosol)
   Genes: WP_016837872.1 or WP_050988840.1

58. Riboflavin synthase, EC 2.5.1.78
   4-(1-D-Ribitylamino)-5-aminouracil + 3,4-dihydroxy-2-butanone 4-phosphate → 6,7-Dimethyl-8-(1-D-ribityl)lumazine + 2 H2O + Phosphate  (cytosol)
   Genes: WP_016837873.1 and WP_026019034.1

59. Riboflavin synthase, EC 2.5.1.9
   2 6,7-Dimethyl-8-(1-D-ribityl)lumazine → 4-(1-D-Ribitylamino)-5-aminouracil + Riboflavin  (cytosol)
   Genes: WP_016837873.1 and WP_026019034.1

60. Riboflavin kinase, EC 2.7.1.26
   ATP + Riboflavin → ADP + FMN + H+  (cytosol)
   Genes: WP_016836804.1

61. FMN adenylyltransferase, EC 2.7.7.2
   ATP + FMN + H+ → FAD + Diphosphate  (cytosol)
   Genes: WP_016836804.1

62. FMN reductase, EC 1.5.1.42
   FMN + H+ + NADH → Reduced FMN + NAD+  (cytosol)
   Genes: WP_016837394.1

63. FMN reductase, EC 1.5.1.39
   FMN + H+ + NADPH → Reduced FMN + NADP+  (cytosol)
   Genes: WP_016837394.1

64. Erythrose 4-phosphate dehydrogenase, EC 1.2.1.72
   D-Erythrose 4-phosphate + H2O + NAD+ ⇌ 4-Phospho-D-erythronate + 2 H+ + NADH  (cytosol)
   Genes: WP_016838684.1

65. Erythronate 4-phosphate (4per) dehydrogenase, EC 1.1.1.290
   4-Phospho-D-erythronate + NAD+ ⇌ H+ + NADH + 2-Oxo-3-hydroxy-4-phosphobutanoate  (cytosol)

66. Glutathione oxidoreductase, EC 1.8.1.7
   Oxidized glutathione + H+ + NADPH ⇌ 2 Reduced glutathione + NADP+  (cytosol)

67. Glutathione hydralase (periplasmic), EC 3.4.19, 3.4.19.13
   Reduced glutathione + H2O → Cys-Gly + L-Glutamate  (periplasm)
   Genes: WP_016838806.1

68. GTP cyclohydrolase I, EC 3.5.4.16
   GTP + H2O → 2-Amino-4-hydroxy-6-(erythro-1,2,3-trihydroxypropyl)dihydropteridine triphosphate + Formate + H+  (cytosol)
   Genes: WP_016836953.1 or WP_016839074.1

69. Dihydroneopterin triphosphate pyrophosphatase, EC 3.6.1.67
   2-Amino-4-hydroxy-6-(erythro-1,2,3-trihydroxypropyl)dihydropteridine triphosphate + H2O → Dihydroneopterin monophosphate + H+ + Diphosphate  (cytosol)
   Genes: WP_016836936.1 or WP_016838775.1

70. Dihydroneopterin monophosphate dephosphorylase, EC 3.6.1.-
   Dihydroneopterin monophosphate + H2O → Dihydroneopterin + Phosphate  (cytosol)
   Genes: WP_016836936.1 or WP_016838775.1 or WP_016839656.1

71. GTP cyclohydrolase II (25drapp), EC 3.5.4.25
   GTP + 3 H2O → 2,5-Diamino-6-(ribosylamino)-4-(3H)-pyrimidinone 5'-phosphate + Formate + 2 H+ + Diphosphate  (cytosol)
   Genes: WP_016837872.1 or WP_050988840.1

72. Diaminohydroxyphosphoribosylaminopryrimidine deaminase (25drapp), EC 3.5.4.26
   2,5-Diamino-6-(ribosylamino)-4-(3H)-pyrimidinone 5'-phosphate + H+ + H2O → 5-Amino-6-(5'-phosphoribosylamino)uracil + Ammonium  (cytosol)
   Genes: WP_016837809.1

73. 5-amino-6-(5-phosphoribosylamino)uracil reductase, EC 1.1.1.193
   5-Amino-6-(5'-phosphoribosylamino)uracil + H+ + NADPH → 5-Amino-6-(5'-phosphoribitylamino)uracil + NADP+  (cytosol)
   Genes: WP_016837809.1

74. Pyrimidine phosphatase, EC 3.1.3.-
   5-Amino-6-(5'-phosphoribitylamino)uracil + H2O → 4-(1-D-Ribitylamino)-5-aminouracil + Phosphate  (cytosol)

75. GTP diphosphokinase, EC 2.7.6.5
   ATP + GTP → AMP + Guanosine 3'-diphosphate 5'-triphosphate + H+  (cytosol)
   Genes: WP_016838237.1 or WP_016838386.1

76. Guanosine 3'-diphosphate 5'-triphosphate 3'-diphosphatase, EC 3.1.7.2
   Guanosine 3'-diphosphate 5'-triphosphate + H2O → GTP + Diphosphate  (cytosol)

77. Hydroxyethylthiazole kinase, EC 2.7.1.50
   4-Methyl-5-(2-hydroxyethyl)-thiazole + ATP → 4-Methyl-5-(2-phosphoethyl)-thiazole + ADP + H+  (cytosol)
   Genes: WP_016837841.1

78. Thiamine-phosphate diphosphorylase, EC 2.5.1.3
   2-Methyl-4-amino-5-hydroxymethylpyrimidine diphosphate + 4-Methyl-5-(2-phosphoethyl)-thiazole + H+ → Diphosphate + Thiamin monophosphate  (cytosol)
   Genes: WP_016837630.1 or WP_016837842.1 or WP_016837843.1

79. Thiamine-phosphate kinase, EC 2.7.4.16
   ATP + Thiamin monophosphate → ADP + Thiamine diphosphate  (cytosol)

80. Thiamin pyrophosphatase, EC 3.6.1.15
   H2O + Thiamine diphosphate → H+ + Phosphate + Thiamin monophosphate  (cytosol)
   Genes: WP_016839298.1

81. Acidphosphatase, EC 3.1.3.2
   2 H2O + Thiamine diphosphate → H+ + 2 Phosphate + Thiamin  (cytosol)

82. Hydroxymethylpyrimidine kinase (ATP), EC 2.7.1.49
   4-Amino-5-hydroxymethyl-2-methylpyrimidine + ATP → 4-Amino-2-methyl-5-phosphomethylpyrimidine + ADP + H+  (cytosol)
   Genes: WP_016837309.1 or WP_016837842.1

83. Phosphomethylpyrimidine kinase, EC 2.7.4.7
   4-Amino-2-methyl-5-phosphomethylpyrimidine + ATP → 2-Methyl-4-amino-5-hydroxymethylpyrimidine diphosphate + ADP  (cytosol)
   Genes: WP_016837309.1 or WP_016837842.1

84. 2-Methyl-4-amino-5-hydroxymethylpyrimidine diphosphatase
   2-Methyl-4-amino-5-hydroxymethylpyrimidine diphosphate + H2O → 4-Amino-2-methyl-5-phosphomethylpyrimidine + H+ + Phosphate  (cytosol)
   Genes: WP_016839298.1

85. Isochorismate synthase, EC 5.4.4.2
   Chorismate ⇌ Isochorismate  (cytosol)
   Genes: WP_016837030.1

86. 3-methyl-2-oxobutanoate hydroxymethyltransferase, EC 2.1.2.11
   3-Methyl-2-oxobutanoate + H2O + 5,10-Methylenetetrahydrofolate → 2-Dehydropantoate + 5,6,7,8-Tetrahydrofolate  (cytosol)
   Genes: WP_016836984.1

87. 2-dehydropantoate 2-reductase, EC 1.1.1.169
   2-Dehydropantoate + H+ + NADPH → NADP+ + (R)-Pantoate  (cytosol)
   Genes: WP_016837516.1 or WP_016838066.1 or WP_040764519.1

88. NAD diphosphatase, EC 3.6.1.9
   H2O + NAD+ → AMP + 2 H+ + NMN  (cytosol)
   Genes: WP_016838754.1

89. Nicotinamide-nucleotide adenylyltransferase, EC 2.7.7.18
   ATP + H+ + NMN → NAD+ + Diphosphate  (cytosol)
   Genes: WP_016838593.1

90. NAD kinase, EC 2.7.1.23
   ATP + NAD+ → ADP + H+ + NADP+  (cytosol)
   Genes: WP_026019069.1

91. NAD synthase (nh3), EC 6.3.1.5
   ATP + Deamino-NAD+ + Ammonium → AMP + H+ + NAD+ + Diphosphate  (cytosol)
   Genes: WP_016838955.1

92. Ribosylnicotinamide kinase, EC 2.7.1.22
   ATP + N Ribosylnicotinamide C11H15N2O5 → ADP + H+ + NMN  (cytosol)
   Genes: WP_016838048.1

93. O-succinylbenzoate-CoA synthase, EC 4.2.1.113
   2-Succinyl-6-hydroxy-2,4-cyclohexadiene-1-carboxylate → H2O + O-Succinylbenzoate  (cytosol)
   Genes: WP_016837608.1

94. O-succinylbenzoate-CoA ligase, EC 6.2.1.26
   ATP + CoA + O-Succinylbenzoate → AMP + Diphosphate + O-Succinylbenzoyl-CoA  (cytosol)
   Genes: WP_016837034.1

95. Naphthoate synthase, EC 4.1.3.36
   O-Succinylbenzoyl-CoA → CoA + 1,4-Dihydroxy-2-naphthoate  (cytosol)
   Genes: WP_016837033.1

96. 5'-deoxyadenosine nuclosidase
   5'-Deoxyadenosine + H2O → 5'-deoxyribose + Adenine  (cytosol)

97. Biotin synthase
   [2Fe-2S] iron-sulfur cluster + S-Adenosyl-L-methionine + Dethiobiotin → [2Fe-1S] desulfurated iron-sulfur cluster + Biotin + 5'-Deoxyadenosine + H+ + L-Methionine  (cytosol)

98. ISC [2Fe-2S] regeneration
   [2Fe-1S] desulfurated iron-sulfur cluster + IscS with bound sulfur + IscU scaffold protein → 4 H+ + IscS sulfur acceptor protein + IscU with bound [2Fe-2S] cluster  (cytosol)
   Genes: (WP_016838670.1 and WP_016839404.1) or (WP_016839295.1 and WP_016839404.1)

99. ISC Cysteine desulfuration
   L-Cysteine + IscS sulfur acceptor protein → L-Alanine + IscS with bound sulfur  (cytosol)
   Genes: WP_016839404.1

100. ISC [2Fe-2S] Transfer
   4 H+ + IscU with bound [2Fe-2S] cluster → [2Fe-2S] iron-sulfur cluster + IscU scaffold protein  (cytosol)
   Genes: (WP_016838670.1 and WP_016839297.1) or (WP_016839295.1 and WP_016839404.1)

Subsystem: Cofactor and Prosthetic Group Biosynthesis